AGORA2 Escherichia coli DEC13D: Transport, periplasmatic (part 2 of 6)
Organism: Escherichia coli DEC13D
1145 reactions.

177. L-alanyl-L-aspartate transport via ABC system, periplasmatic (ALAASPabcpp)
   L-alanyl-L-aspartate [periplasm] + ATP [cytosol] + H2O [cytosol] → ADP [cytosol] + L-alanyl-L-aspartate [cytosol] + H+ [cytosol] + phosphate [cytosol]

178. L-alanyl-L-glutamine diffusion extracellular to periplasm (ALAGLNtex)
   L-alanyl-L-glutamine [extracellular space] ⇌ L-alanyl-L-glutamine [periplasm]

179. L-alanyl-L-glutamine transport via ABC system, periplasmatic (ALAGLNabcpp)
   L-alanyl-L-glutamine [periplasm] + ATP [cytosol] + H2O [cytosol] → ADP [cytosol] + L-alanyl-L-glutamine [cytosol] + H+ [cytosol] + phosphate [cytosol]

180. L-alanyl-L-glutamate diffusion extracellular to periplasm (ALAGLUtex)
   L-alanyl-L-glutamate [extracellular space] ⇌ L-alanyl-L-glutamate [periplasm]

181. L-alanyl-L-glutamate transport via ABC system, periplasmatic (ALAGLUabcpp)
   L-alanyl-L-glutamate [periplasm] + ATP [cytosol] + H2O [cytosol] → ADP [cytosol] + L-alanyl-L-glutamate [cytosol] + H+ [cytosol] + phosphate [cytosol]

182. L-alanylglycine diffusion extracellular to periplasm (ALAGLYtex)
   L-alanylglycine [extracellular space] ⇌ L-alanylglycine [periplasm]

183. L-alanylglycine transport via ABC system, periplasmatic (ALAGLYabcpp)
   L-alanylglycine [periplasm] + ATP [cytosol] + H2O [cytosol] → ADP [cytosol] + L-alanylglycine [cytosol] + H+ [cytosol] + phosphate [cytosol]

184. L-alanyl-L-histidine diffusion extracellular to periplasm (ALAHIStex)
   L-alanyl-L-histidine [extracellular space] ⇌ L-alanyl-L-histidine [periplasm]

185. L-alanyl-L-histidine transport via ABC system, periplasmatic (ALAHISabcpp)
   L-alanyl-L-histidine [periplasm] + ATP [cytosol] + H2O [cytosol] → ADP [cytosol] + L-alanyl-L-histidine [cytosol] + H+ [cytosol] + phosphate [cytosol]

186. L-alanyl-L-leucine diffusion extracellular to periplasm (ALALEUtex)
   L-alanyl-L-leucine [extracellular space] ⇌ L-alanyl-L-leucine [periplasm]

187. L-alanyl-L-leucine transport via ABC system, periplasmatic (ALALEUabcpp)
   L-alanyl-L-leucine [periplasm] + ATP [cytosol] + H2O [cytosol] → ADP [cytosol] + L-alanyl-L-leucine [cytosol] + H+ [cytosol] + phosphate [cytosol]

188. L-alanyl-L-threonine diffusion extracellular to periplasm (ALATHRtex)
   L-alanyl-L-threonine [extracellular space] ⇌ L-alanyl-L-threonine [periplasm]

189. L-alanyl-L-threonine transport via ABC system, periplasmatic (ALATHRabcpp)
   L-alanyl-L-threonine [periplasm] + ATP [cytosol] + H2O [cytosol] → ADP [cytosol] + L-alanyl-L-threonine [cytosol] + H+ [cytosol] + phosphate [cytosol]

190. D-alanine diffusion extracellular to periplasm (ALA_Dtex)
   D-alanine [extracellular space] ⇌ D-alanine [periplasm]

191. D-Alanine Transport via Proton Symport, periplasmatic (DALAt2rpp)
   D-alanine [periplasm] + H+ [periplasm] ⇌ D-alanine [cytosol] + H+ [cytosol]

192. L-alanine diffusion extracellular to periplasm (ALA_Ltex)
   L-alanine [extracellular space] ⇌ L-alanine [periplasm]

193. Transport of Alanine via Pat4, periplasmatic (ALAPAT4tepp)
   L-alanine [periplasm] ⇌ L-alanine [cytosol]

194. L-alanine transport in via proton symport, periplasmatic (ALAt2pp)
   L-alanine [periplasm] + H+ [periplasm] → L-alanine [cytosol] + H+ [cytosol]

195. Allantoin diffusion extracellular to periplasm (ALLTNtex)
   Allantoin [extracellular space] ⇌ Allantoin [periplasm]

196. Allatoin transport in via proton symport, periplasmatic (ALLTNt2rpp)
   Allantoin [periplasm] + H+ [periplasm] ⇌ Allantoin [cytosol] + H+ [cytosol]

197. 4-Hydroxyalprazolam Glucuronide diffusion extracellular to periplasm (ALPZ_4OH_GLCtex)
   4-Hydroxyalprazolam Glucuronide [extracellular space] ⇌ 4-Hydroxyalprazolam Glucuronide [periplasm]

198. Glucuronate transport in via proton symport 4-Hydroxyalprazolam Glucuronide, periplasmatic (ALPZ_4OH_GLCt2pp)
   4-Hydroxyalprazolam Glucuronide [periplasm] + H+ [periplasm] → 4-Hydroxyalprazolam Glucuronide [cytosol] + H+ [cytosol]

199. beta-glucuronidase reaction product export 4-Hydroxyalprazolam, periplasmatic (ALPZ_4OHtepp)
   4-Hydroxyalprazolam [cytosol] → 4-Hydroxyalprazolam [periplasm]

200. 4-Hydroxyalprazolam diffusion extracellular to periplasm (ALPZ_4OHtex)
   4-Hydroxyalprazolam [extracellular space] ⇌ 4-Hydroxyalprazolam [periplasm]

201. Alpha-Hydroxyalprazolam Glucuronide diffusion extracellular to periplasm (ALPZ_AOH_GLCtex)
   Alpha-Hydroxyalprazolam Glucuronide [extracellular space] ⇌ Alpha-Hydroxyalprazolam Glucuronide [periplasm]

202. Glucuronate transport in via proton symport Alpha-Hydroxyalprazolam Glucuronide, periplasmatic (ALPZ_AOH_GLCt2pp)
   Alpha-Hydroxyalprazolam Glucuronide [periplasm] + H+ [periplasm] → Alpha-Hydroxyalprazolam Glucuronide [cytosol] + H+ [cytosol]

203. beta-glucuronidase reaction product export Alpha-Hydroxyalprazolam, periplasmatic (ALPZ_AOHtepp)
   Alpha-Hydroxyalprazolam [cytosol] → Alpha-Hydroxyalprazolam [periplasm]

204. Alpha-Hydroxyalprazolam diffusion extracellular to periplasm (ALPZ_AOHtex)
   Alpha-Hydroxyalprazolam [extracellular space] ⇌ Alpha-Hydroxyalprazolam [periplasm]

205. Desmethylalfentanil Glucuronide (AM14 Glucuronide) diffusion extracellular to periplasm (AM14_GLCtex)
   Desmethylalfentanil Glucuronide (AM14 Glucuronide) [extracellular space] ⇌ Desmethylalfentanil Glucuronide (AM14 Glucuronide) [periplasm]

206. Glucuronate transport in via proton symport Desmethylalfentanil Glucuronide (AM14 Glucuronide), periplasmatic (AM14_GLCt2pp)
   Desmethylalfentanil Glucuronide (AM14 Glucuronide) [periplasm] + H+ [periplasm] → Desmethylalfentanil Glucuronide (AM14 Glucuronide) [cytosol] + H+ [cytosol]

207. beta-glucuronidase reaction product export Desmethylalfentanil (AM14), periplasmatic (AM14tepp)
   Desmethylalfentanil (AM14) [cytosol] → Desmethylalfentanil (AM14) [periplasm]

208. Desmethylalfentanil (AM14) diffusion extracellular to periplasm (AM14tex)
   Desmethylalfentanil (AM14) [extracellular space] ⇌ Desmethylalfentanil (AM14) [periplasm]

209. beta-glucuronidase reaction product export AM1c (cyclosporine), periplasmatic (AM1CCStepp)
   AM1c (cyclosporine) [cytosol] → AM1c (cyclosporine) [periplasm]

210. AM1c (cyclosporine) diffusion extracellular to periplasm (AM1CCStex)
   AM1c (cyclosporine) [extracellular space] ⇌ AM1c (cyclosporine) [periplasm]

211. AM1c-glucuronide (cyclosporine) diffusion extracellular to periplasm (AM1CGLCtex)
   AM1c-glucuronide (cyclosporine) [extracellular space] ⇌ AM1c-glucuronide (cyclosporine) [periplasm]

212. Glucuronate transport in via proton symport AM1c-glucuronide (cyclosporine), periplasmatic (AM1CGLCt2pp)
   AM1c-glucuronide (cyclosporine) [periplasm] + H+ [periplasm] → AM1c-glucuronide (cyclosporine) [cytosol] + H+ [cytosol]

213. N-(4-Hydroxyphenyl)Propanamide Glucuronide (AM5 Glucuronide) diffusion extracellular to periplasm (AM5_GLCtex)
   N-(4-Hydroxyphenyl)Propanamide Glucuronide (AM5 Glucuronide) [extracellular space] ⇌ N-(4-Hydroxyphenyl)Propanamide Glucuronide (AM5 Glucuronide) [periplasm]

214. Glucuronate transport in via proton symport N-(4-Hydroxyphenyl)Propanamide Glucuronide (AM5 Glucuronide), periplasmatic (AM5_GLCt2pp)
   N-(4-Hydroxyphenyl)Propanamide Glucuronide (AM5 Glucuronide) [periplasm] + H+ [periplasm] → N-(4-Hydroxyphenyl)Propanamide Glucuronide (AM5 Glucuronide) [cytosol] + H+ [cytosol]

215. beta-glucuronidase reaction product export N-(4-Hydroxyphenyl)Propanamide (AM5), periplasmatic (AM5tepp)
   N-(4-Hydroxyphenyl)Propanamide (AM5) [cytosol] → N-(4-Hydroxyphenyl)Propanamide (AM5) [periplasm]

216. N-(4-Hydroxyphenyl)Propanamide (AM5) diffusion extracellular to periplasm (AM5tex)
   N-(4-Hydroxyphenyl)Propanamide (AM5) [extracellular space] ⇌ N-(4-Hydroxyphenyl)Propanamide (AM5) [periplasm]

217. Desmethylnoralfentanil Glucuronide (AM6 Glucuronide) diffusion extracellular to periplasm (AM6_GLCtex)
   Desmethylnoralfentanil Glucuronide (AM6 Glucuronide) [extracellular space] ⇌ Desmethylnoralfentanil Glucuronide (AM6 Glucuronide) [periplasm]

218. Glucuronate transport in via proton symport Desmethylnoralfentanil Glucuronide (AM6 Glucuronide), periplasmatic (AM6_GLCt2pp)
   Desmethylnoralfentanil Glucuronide (AM6 Glucuronide) [periplasm] + H+ [periplasm] → Desmethylnoralfentanil Glucuronide (AM6 Glucuronide) [cytosol] + H+ [cytosol]

219. beta-glucuronidase reaction product export Desmethylnoralfentanil (AM6), periplasmatic (AM6tepp)
   Desmethylnoralfentanil (AM6) [cytosol] → Desmethylnoralfentanil (AM6) [periplasm]

220. Desmethylnoralfentanil (AM6) diffusion extracellular to periplasm (AM6tex)
   Desmethylnoralfentanil (AM6) [extracellular space] ⇌ Desmethylnoralfentanil (AM6) [periplasm]

221. Carboxylamiodarone Glucuronide (M19) diffusion extracellular to periplasm (AMIO_C_GLCtex)
   Carboxylamiodarone Glucuronide (M19) [extracellular space] ⇌ Carboxylamiodarone Glucuronide (M19) [periplasm]

222. Glucuronate transport in via proton symport Carboxylamiodarone Glucuronide (M19), periplasmatic (AMIO_C_GLCt2pp)
   Carboxylamiodarone Glucuronide (M19) [periplasm] + H+ [periplasm] → Carboxylamiodarone Glucuronide (M19) [cytosol] + H+ [cytosol]

223. beta-glucuronidase reaction product export Carboxylamiodarone (M12), periplasmatic (AMIO_Ctepp)
   Carboxylamiodarone (M12) [cytosol] → Carboxylamiodarone (M12) [periplasm]

224. Carboxylamiodarone (M12) diffusion extracellular to periplasm (AMIO_Ctex)
   Carboxylamiodarone (M12) [extracellular space] ⇌ Carboxylamiodarone (M12) [periplasm]

225. Amiodarone Glucuronide (M16) diffusion extracellular to periplasm (AMIO_GLCtex)
   Amiodarone Glucuronide (M16) [extracellular space] ⇌ Amiodarone Glucuronide (M16) [periplasm]

226. Glucuronate transport in via proton symport Amiodarone Glucuronide (M16), periplasmatic (AMIO_GLCt2pp)
   Amiodarone Glucuronide (M16) [periplasm] + H+ [periplasm] → Amiodarone Glucuronide (M16) [cytosol] + H+ [cytosol]

227. beta-glucuronidase reaction product export Amiodarone, periplasmatic (AMIOtepp)
   Amiodarone [cytosol] → Amiodarone [periplasm]

228. Amiodarone diffusion extracellular to periplasm (AMIOtex)
   Amiodarone [extracellular space] ⇌ Amiodarone [periplasm]

229. Amantadine M6 Glucuronide diffusion extracellular to periplasm (AMNTD_M6_GLCtex)
   Amantadine M6 Glucuronide [extracellular space] ⇌ Amantadine M6 Glucuronide [periplasm]

230. Glucuronate transport in via proton symport Amantadine M6 Glucuronide, periplasmatic (AMNTD_M6_GLCt2pp)
   Amantadine M6 Glucuronide [periplasm] + H+ [periplasm] → Amantadine M6 Glucuronide [cytosol] + H+ [cytosol]

231. beta-glucuronidase reaction product export Oxidation Product Of M3 M6, periplasmatic (AMNTD_M6tepp)
   Oxidation Product Of M3 M6 [cytosol] → Oxidation Product Of M3 M6 [periplasm]

232. Oxidation Product Of M3 M6 diffusion extracellular to periplasm (AMNTD_M6tex)
   Oxidation Product Of M3 M6 [extracellular space] ⇌ Oxidation Product Of M3 M6 [periplasm]

233. 4-Aminobenzoylglycine Glucuronide diffusion extracellular to periplasm (AMN_B_GLY_GLCtex)
   4-Aminobenzoylglycine Glucuronide [extracellular space] ⇌ 4-Aminobenzoylglycine Glucuronide [periplasm]

234. Glucuronate transport in via proton symport 4-Aminobenzoylglycine Glucuronide, periplasmatic (AMN_B_GLY_GLCt2pp)
   4-Aminobenzoylglycine Glucuronide [periplasm] + H+ [periplasm] → 4-Aminobenzoylglycine Glucuronide [cytosol] + H+ [cytosol]

235. beta-glucuronidase reaction product export 4-Aminobenzoylglycine, periplasmatic (AMN_B_GLYtepp)
   4-Aminobenzoylglycine [cytosol] → 4-Aminobenzoylglycine [periplasm]

236. 4-Aminobenzoylglycine diffusion extracellular to periplasm (AMN_B_GLYtex)
   4-Aminobenzoylglycine [extracellular space] ⇌ 4-Aminobenzoylglycine [periplasm]

237. 7-Amino Nitrozepam diffusion extracellular to periplasm (ANZPtex)
   7-Amino Nitrozepam [extracellular space] ⇌ 7-Amino Nitrozepam [periplasm]

238. L-arabinose diffusion extracellular to periplasm (ARAB_Ltex)
   L-arabinose [extracellular space] ⇌ L-arabinose [periplasm]

239. L-arabinose transport via ABC system, periplasmatic (ARBabcpp), EC 3.6.3.17
   L-arabinose [periplasm] + ATP [cytosol] + H2O [cytosol] → ADP [cytosol] + L-arabinose [cytosol] + H+ [cytosol] + phosphate [cytosol]

240. Arbutin diffusion extracellular to periplasm (ARBTtex)
   Arbutin [extracellular space] ⇌ Arbutin [periplasm]

241. arbutin transport via PEP:Pyr PTS, periplasmatic (ARBTptspp)
   Arbutin [periplasm] + Phosphoenolpyruvate [cytosol] → Arbutin 6-phosphate [cytosol] + Pyruvate [cytosol]

242. L-arginine diffusion extracellular to periplasm (ARG_Ltex)
   L-arginine [extracellular space] ⇌ L-arginine [periplasm]

243. Y+Lat2 Utilized Transport, periplasmatic (r1667pp)
   L-arginine [periplasm] + Ornithine [cytosol] ⇌ L-arginine [cytosol] + Ornithine [periplasm]

244. ornithine transport via ABC system, periplasmatic (ORNabcpp), EC 3.6.3.21
   ATP [cytosol] + H2O [cytosol] + Ornithine [periplasm] → ADP [cytosol] + H+ [cytosol] + Ornithine [cytosol] + phosphate [cytosol]

245. putrescine/ornithine antiporter, periplasmatic (PTRCORNt7pp)
   Ornithine [cytosol] + Putrescine [periplasm] ⇌ Ornithine [periplasm] + Putrescine [cytosol]

246. Ornithine diffusion extracellular to periplasm (ORNtex)
   Ornithine [extracellular space] ⇌ Ornithine [periplasm]

247. putrescine excretion (cytosol to extracellular), periplasmatic (PTRCtex2pp)
   Putrescine [cytosol] → Putrescine [periplasm]

248. Putrescine-ABC transport, periplasmatic (PTRCabcpp), EC 3.6.3.31
   ATP [cytosol] + H2O [cytosol] + Putrescine [periplasm] → ADP [cytosol] + H+ [cytosol] + phosphate [cytosol] + Putrescine [cytosol]

249. putrescine transport in via proton symport, periplasmatic (PTRCt2pp)
   H+ [periplasm] + Putrescine [periplasm] → H+ [cytosol] + Putrescine [cytosol]

250. Putrescine diffusion extracellular to periplasm (PTRCtex)
   Putrescine [extracellular space] ⇌ Putrescine [periplasm]

251. L-asparagine diffusion extracellular to periplasm (ASN_Ltex)
   L-asparagine [extracellular space] ⇌ L-asparagine [periplasm]

252. L-asparagine reversible transport via proton symport, periplasmatic (ASNt2rpp)
   L-asparagine [periplasm] + H+ [periplasm] ⇌ L-asparagine [cytosol] + H+ [cytosol]

253. arsenite diffusion extracellular to periplasm (ASO3tex)
   arsenite [extracellular space] ⇌ arsenite [periplasm]

254. arsenite transport via diffusion, periplasmatic (ASO3tpp)
   arsenite [periplasm] ⇌ arsenite [cytosol]

255. arsenate diffusion extracellular to periplasm (ASO4tex)
   arsenate [extracellular space] ⇌ arsenate [periplasm]

256. Arsenate transport via permease, periplasmatic (ASO4tpp)
   arsenate [periplasm] ⇌ arsenate [cytosol]

257. L-aspartate diffusion extracellular to periplasm (ASP_Ltex)
   L-aspartate [extracellular space] ⇌ L-aspartate [periplasm]

258. L-aspartate transport via ABC system, periplasmatic (ASPabcpp), EC 3.6.3.21
   L-aspartate [periplasm] + ATP [cytosol] + H2O [cytosol] → ADP [cytosol] + L-aspartate [cytosol] + H+ [cytosol] + phosphate [cytosol]

259. Aspartate transport via proton symport (2 H) irreversible, periplasmatic (ASPt2_2ipp)
   L-aspartate [periplasm] + 2 H+ [periplasm] → L-aspartate [cytosol] + 2 H+ [cytosol]

260. L-asparate transport via proton symport (3 H), periplasmatic (ASPt2_3pp)
   L-aspartate [periplasm] + 3 H+ [periplasm] → L-aspartate [cytosol] + 3 H+ [cytosol]

261. beta-glucuronidase reaction product export atorvastatin-acid, periplasmatic (ATVACIDtepp)
   atorvastatin-acid [cytosol] → atorvastatin-acid [periplasm]

262. atorvastatin-acid diffusion extracellular to periplasm (ATVACIDtex)
   atorvastatin-acid [extracellular space] ⇌ atorvastatin-acid [periplasm]

263. atorvastatin-acyl-glucuronide / G2 diffusion extracellular to periplasm (ATVACYLGLUCtex)
   atorvastatin-acyl-glucuronide / G2 [extracellular space] ⇌ atorvastatin-acyl-glucuronide / G2 [periplasm]

264. Glucuronate transport in via proton symport atorvastatin-acyl-glucuronide / G2, periplasmatic (ATVACYLGLUCt2pp)
   atorvastatin-acyl-glucuronide / G2 [periplasm] + H+ [periplasm] → atorvastatin-acyl-glucuronide / G2 [cytosol] + H+ [cytosol]

265. atorvastatin-ether-glucuronide -G1 diffusion extracellular to periplasm (ATVETHGLUCtex)
   atorvastatin-ether-glucuronide -G1 [extracellular space] ⇌ atorvastatin-ether-glucuronide -G1 [periplasm]

266. Glucuronate transport in via proton symport atorvastatin-ether-glucuronide -G1, periplasmatic (ATVETHGLUCt2pp)
   atorvastatin-ether-glucuronide -G1 [periplasm] + H+ [periplasm] → atorvastatin-ether-glucuronide -G1 [cytosol] + H+ [cytosol]

267. atorvastatin-lactone-ether-glucuronide / G3 diffusion extracellular to periplasm (ATVLACGLUCtex)
   atorvastatin-lactone-ether-glucuronide / G3 [extracellular space] ⇌ atorvastatin-lactone-ether-glucuronide / G3 [periplasm]

268. Glucuronate transport in via proton symport atorvastatin-lactone-ether-glucuronide / G3, periplasmatic (ATVLACGLUCt2pp)
   atorvastatin-lactone-ether-glucuronide / G3 [periplasm] + H+ [periplasm] → atorvastatin-lactone-ether-glucuronide / G3 [cytosol] + H+ [cytosol]

269. beta-glucuronidase reaction product export atorvastatin-lactone, periplasmatic (ATVLACtepp)
   atorvastatin-lactone [cytosol] → atorvastatin-lactone [periplasm]

270. atorvastatin-lactone diffusion extracellular to periplasm (ATVLACtex)
   atorvastatin-lactone [extracellular space] ⇌ atorvastatin-lactone [periplasm]

271. Bis-(P-Hydroxy-Phenyl)-Pyridyl-2-Methane Glucuronide diffusion extracellular to periplasm (BHPM_GLCtex)
   Bis-(P-Hydroxy-Phenyl)-Pyridyl-2-Methane Glucuronide [extracellular space] ⇌ Bis-(P-Hydroxy-Phenyl)-Pyridyl-2-Methane Glucuronide [periplasm]

272. Glucuronate transport in via proton symport Bis-(P-Hydroxy-Phenyl)-Pyridyl-2-Methane Glucuronide, periplasmatic (BHPM_GLCt2pp)
   Bis-(P-Hydroxy-Phenyl)-Pyridyl-2-Methane Glucuronide [periplasm] + H+ [periplasm] → Bis-(P-Hydroxy-Phenyl)-Pyridyl-2-Methane Glucuronide [cytosol] + H+ [cytosol]

273. beta-glucuronidase reaction product export (Bis-(P-Hydroxyphenyl)-Pyridyl-2-Methane, periplasmatic (BHPMtepp)
   (Bis-(P-Hydroxyphenyl)-Pyridyl-2-Methane [cytosol] → (Bis-(P-Hydroxyphenyl)-Pyridyl-2-Methane [periplasm]

274. (Bis-(P-Hydroxyphenyl)-Pyridyl-2-Methane diffusion extracellular to periplasm (BHPMtex)
   (Bis-(P-Hydroxyphenyl)-Pyridyl-2-Methane [extracellular space] ⇌ (Bis-(P-Hydroxyphenyl)-Pyridyl-2-Methane [periplasm]

275. beta-glucuronidase reaction product export BILR 355, periplasmatic (BILR_355tepp)
   BILR 355 [cytosol] → BILR 355 [periplasm]

276. BILR 355 diffusion extracellular to periplasm (BILR_355tex)
   BILR 355 [extracellular space] ⇌ BILR 355 [periplasm]

277. BILR M10 diffusion extracellular to periplasm (BILR_M10tex)
   BILR M10 [extracellular space] ⇌ BILR M10 [periplasm]

278. Glucuronate transport in via proton symport BILR M10, periplasmatic (BILR_M10t2pp)
   BILR M10 [periplasm] + H+ [periplasm] → BILR M10 [cytosol] + H+ [cytosol]

279. BILR M12 diffusion extracellular to periplasm (BILR_M12tex)
   BILR M12 [extracellular space] ⇌ BILR M12 [periplasm]

280. Glucuronate transport in via proton symport BILR M12, periplasmatic (BILR_M12t2pp)
   BILR M12 [periplasm] + H+ [periplasm] → BILR M12 [cytosol] + H+ [cytosol]

281. beta-glucuronidase reaction product export BILR M14, periplasmatic (BILR_M14tepp)
   BILR M14 [cytosol] → BILR M14 [periplasm]

282. BILR M14 diffusion extracellular to periplasm (BILR_M14tex)
   BILR M14 [extracellular space] ⇌ BILR M14 [periplasm]

283. BILR M15 diffusion extracellular to periplasm (BILR_M15tex)
   BILR M15 [extracellular space] ⇌ BILR M15 [periplasm]

284. Glucuronate transport in via proton symport BILR M15, periplasmatic (BILR_M15t2pp)
   BILR M15 [periplasm] + H+ [periplasm] → BILR M15 [cytosol] + H+ [cytosol]

285. BILR M16 diffusion extracellular to periplasm (BILR_M16tex)
   BILR M16 [extracellular space] ⇌ BILR M16 [periplasm]

286. Glucuronate transport in via proton symport BILR M16, periplasmatic (BILR_M16t2pp)
   BILR M16 [periplasm] + H+ [periplasm] → BILR M16 [cytosol] + H+ [cytosol]

287. beta-glucuronidase reaction product export BILR M7, periplasmatic (BILR_M7tepp)
   BILR M7 [cytosol] → BILR M7 [periplasm]

288. BILR M7 diffusion extracellular to periplasm (BILR_M7tex)
   BILR M7 [extracellular space] ⇌ BILR M7 [periplasm]

289. Bosentan Glucuronide diffusion extracellular to periplasm (BSN_GLCtex)
   Bosentan Glucuronide [extracellular space] ⇌ Bosentan Glucuronide [periplasm]

290. Glucuronate transport in via proton symport Bosentan Glucuronide, periplasmatic (BSN_GLCt2pp)
   Bosentan Glucuronide [periplasm] + H+ [periplasm] → Bosentan Glucuronide [cytosol] + H+ [cytosol]

291. beta-glucuronidase reaction product export Bosentan, periplasmatic (BSNtepp)
   Bosentan [cytosol] → Bosentan [periplasm]

292. Bosentan diffusion extracellular to periplasm (BSNtex)
   Bosentan [extracellular space] ⇌ Bosentan [periplasm]

293. Biotin diffusion extracellular to periplasm (BTNtex)
   Biotin [extracellular space] ⇌ Biotin [periplasm]

294. Biotin uptake via permease (reversible), periplasmatic (BTNT5rpp)
   Biotin [periplasm] ⇌ Biotin [cytosol]

295. butanesulfonate diffusion extracellular to periplasm (BUTSO3tex)
   butanesulfonate [extracellular space] ⇌ butanesulfonate [periplasm]

296. butanesulfonate transport via ABC system, periplasmatic (BUTSO3abcpp)
   ATP [cytosol] + butanesulfonate [periplasm] + H2O [cytosol] → ADP [cytosol] + butanesulfonate [cytosol] + H+ [cytosol] + phosphate [cytosol]

297. butyrate diffusion extracellular to periplasm (BUTtex)
   Butyrate [extracellular space] ⇌ Butyrate [periplasm]

298. Butyrate Transport via Proton Symport, Reversible, periplasmatic (BUTt2rpp)
   Butyrate [periplasm] + H+ [periplasm] ⇌ Butyrate [cytosol] + H+ [cytosol]

299. Benzoic Acid Glucuronide diffusion extracellular to periplasm (BZ_GLCtex)
   Benzoic Acid Glucuronide [extracellular space] ⇌ Benzoic Acid Glucuronide [periplasm]

300. Glucuronate transport in via proton symport Benzoic Acid Glucuronide, periplasmatic (BZ_GLCt2pp)
   Benzoic Acid Glucuronide [periplasm] + H+ [periplasm] → Benzoic Acid Glucuronide [cytosol] + H+ [cytosol]

301. beta-glucuronidase reaction product export Benzoate, periplasmatic (BZtepp)
   benzoate [cytosol] → benzoate [periplasm]

302. benzoate diffusion extracellular to periplasm (BZtex)
   benzoate [extracellular space] ⇌ benzoate [periplasm]

303. chenodeoxycholate diffusion extracellular to periplasm (C02528tex)
   chenodeoxycholate [extracellular space] ⇌ chenodeoxycholate [periplasm]

304. Bile acid transport, chenodeoxycholate, periplasmatic (BIACt2pp)
   chenodeoxycholate [periplasm] + H+ [periplasm] ⇌ chenodeoxycholate [cytosol] + H+ [cytosol]

305. calcium(2+) diffusion extracellular to periplasm (CA2tex), EC 3.6.3.8
   calcium(2+) [extracellular space] ⇌ calcium(2+) [periplasm]

306. Calcium transport via proton antiport, irreversible, periplasmatic (CAt4ipp)
   calcium(2+) [periplasm] + H+ [cytosol] → calcium(2+) [cytosol] + H+ [periplasm]

307. S-carboxy ibuprofen glucuronide diffusion extracellular to periplasm (CARIBUPGLU_Stex)
   S-carboxy ibuprofen glucuronide [extracellular space] ⇌ S-carboxy ibuprofen glucuronide [periplasm]

308. Glucuronate transport in via proton symport (in),S-carboxy ibuprofen glucuronide, periplasmatic (CARIBUPGLU_St2pp)
   S-carboxy ibuprofen glucuronide [periplasm] + H+ [periplasm] → S-carboxy ibuprofen glucuronide [cytosol] + H+ [cytosol]

309. beta-glucuronidase reaction product export,S-carboxy ibuprofen, periplasmatic (CARIBUP_Stepp)
   S-carboxy ibuprofen [cytosol] → S-carboxy ibuprofen [periplasm]

310. S-carboxy ibuprofen diffusion extracellular to periplasm (CARIBUP_Stex)
   S-carboxy ibuprofen [extracellular space] ⇌ S-carboxy ibuprofen [periplasm]

311. Cob(I)alamin diffusion extracellular to periplasm (CBL1tex)
   Cob(I)alamin [extracellular space] ⇌ Cob(I)alamin [periplasm]

312. Cob(1)alamin transport via ABC system, periplasmatic (CBL1abcpp), EC 3.6.3.33
   ATP [cytosol] + Cob(I)alamin [periplasm] + H2O [cytosol] → ADP [cytosol] + Cob(I)alamin [cytosol] + H+ [cytosol] + phosphate [cytosol]

313. Cobalamin secretion, periplasmatic (CBl1tepp)
   Cob(I)alamin [cytosol] → Cob(I)alamin [periplasm]

314. Cob(II)alamin diffusion extracellular to periplasm (CBL2tex)
   Cob(II)alamin [extracellular space] ⇌ Cob(II)alamin [periplasm]

315. Cob(II)alamin transport via ABC system, periplasmatic (CBL2abcpp)
   ATP [cytosol] + Cob(II)alamin [periplasm] + H2O [cytosol] → ADP [cytosol] + Cob(II)alamin [cytosol] + H+ [cytosol] + phosphate [cytosol]

316. Carbamazepine Glucuronide diffusion extracellular to periplasm (CBZ_GLCtex)
   Carbamazepine Glucuronide [extracellular space] ⇌ Carbamazepine Glucuronide [periplasm]

317. Glucuronate transport in via proton symport Carbamazepine Glucuronide, periplasmatic (CBZ_GLCt2pp)
   Carbamazepine Glucuronide [periplasm] + H+ [periplasm] → Carbamazepine Glucuronide [cytosol] + H+ [cytosol]

318. beta-glucuronidase reaction product export Carbamazepine, periplasmatic (CBZtepp)
   Carbamazepine [cytosol] → Carbamazepine [periplasm]

319. Carbamazepine diffusion extracellular to periplasm (CBZtex)
   Carbamazepine [extracellular space] ⇌ Carbamazepine [periplasm]

320. cadmium transport out via ABC system, periplasmatic (CD2abc1pp)
   ATP [cytosol] + Cadmium [cytosol] + H2O [cytosol] → ADP [cytosol] + Cadmium [periplasm] + H+ [cytosol] + phosphate [cytosol]

321. Cadmium diffusion extracellular to periplasm (CD2tex)
   Cadmium [extracellular space] ⇌ Cadmium [periplasm]

322. CD6168 Glucuronide diffusion extracellular to periplasm (CD6168_GLCtex)
   CD6168 Glucuronide [extracellular space] ⇌ CD6168 Glucuronide [periplasm]

323. Glucuronate transport in via proton symport CD6168 Glucuronide, periplasmatic (CD6168_GLCt2pp)
   CD6168 Glucuronide [periplasm] + H+ [periplasm] → CD6168 Glucuronide [cytosol] + H+ [cytosol]

324. beta-glucuronidase reaction product export CD6168, periplasmatic (CD6168tepp)
   CD6168 [cytosol] → CD6168 [periplasm]

325. CD6168 diffusion extracellular to periplasm (CD6168tex)
   CD6168 [extracellular space] ⇌ CD6168 [periplasm]

326. cellobiose diffusion extracellular to periplasm (CELLBtex)
   cellobiose [extracellular space] ⇌ cellobiose [periplasm]

327. cellobiose transport via PEPPyr PTS, periplasmatic (CELBptspp)
   cellobiose [periplasm] + Phosphoenolpyruvate [cytosol] → 6-Phospho-beta-D-glucosyl-(1,4)-D-glucose [cytosol] + Pyruvate [cytosol]

328. L-cysteinylglycine diffusion extracellular to periplasm (CGLYtex)
   L-cysteinylglycine [extracellular space] ⇌ L-cysteinylglycine [periplasm]

329. L-cysteinylglycine transport via ABC system, periplasmatic (CGLYabcpp)
   ATP [cytosol] + L-cysteinylglycine [periplasm] + H2O [cytosol] → ADP [cytosol] + L-cysteinylglycine [cytosol] + H+ [cytosol] + phosphate [cytosol]

330. Chloramphenicol 3-Glucuronide diffusion extracellular to periplasm (CHLPHNCL_GLCtex)
   Chloramphenicol 3-Glucuronide [extracellular space] ⇌ Chloramphenicol 3-Glucuronide [periplasm]

331. Glucuronate transport in via proton symport Chloramphenicol 3-Glucuronide, periplasmatic (CHLPHNCL_GLCt2pp)
   Chloramphenicol 3-Glucuronide [periplasm] + H+ [periplasm] → Chloramphenicol 3-Glucuronide [cytosol] + H+ [cytosol]

332. beta-glucuronidase reaction product export Chloramphenicol, periplasmatic (CHLPHNCLtepp)
   Chloramphenicol [cytosol] → Chloramphenicol [periplasm]

333. Chloramphenicol diffusion extracellular to periplasm (CHLPHNCLtex)
   Chloramphenicol [extracellular space] ⇌ Chloramphenicol [periplasm]

334. Cholate diffusion extracellular to periplasm (CHOLATEtex)
   Cholate [extracellular space] ⇌ Cholate [periplasm]

335. Bile acid transport, cholate, periplasmatic (BIACt1pp)
   Cholate [periplasm] + H+ [periplasm] ⇌ Cholate [cytosol] + H+ [cytosol]

336. Choline diffusion extracellular to periplasm (CHOLtex)
   Choline [extracellular space] ⇌ Choline [periplasm]

337. choline transport via proton symport, reversible, periplasmatic (CHLt2rpp)
   Choline [periplasm] + H+ [periplasm] ⇌ Choline [cytosol] + H+ [cytosol]

338. Citrate diffusion extracellular to periplasm (CITtex)
   Citrate [extracellular space] ⇌ Citrate [periplasm]

339. Citrate transport via succinate antiport, periplasmatic (CITt7pp)
   Citrate [periplasm] + Succinate [cytosol] ⇌ Citrate [cytosol] + Succinate [periplasm]

340. succinate transport via proton symport (2 H), periplasmatic (SUCCt2_2pp)
   2 H+ [periplasm] + Succinate [periplasm] → 2 H+ [cytosol] + Succinate [cytosol]

341. Succinate transport via diffusion, periplasmatic (SUCCtpp)
   Succinate [cytosol] ⇌ Succinate [periplasm]

342. Succintate transport via proton symport (3 H), periplasmatic (SUCCt2_3pp)
   3 H+ [periplasm] + Succinate [periplasm] → 3 H+ [cytosol] + Succinate [cytosol]

343. Succinate diffusion extracellular to periplasm (SUCCtex)
   Succinate [extracellular space] ⇌ Succinate [periplasm]

344. Carboxycelecoxib Glucuronide diffusion extracellular to periplasm (CLCXB_C_GLCtex)
   Carboxycelecoxib Glucuronide [extracellular space] ⇌ Carboxycelecoxib Glucuronide [periplasm]

345. Glucuronate transport in via proton symport Carboxycelecoxib Glucuronide, periplasmatic (CLCXB_C_GLCt2pp)
   Carboxycelecoxib Glucuronide [periplasm] + H+ [periplasm] → Carboxycelecoxib Glucuronide [cytosol] + H+ [cytosol]

346. beta-glucuronidase reaction product export Carboxycelecoxib, periplasmatic (CLCXB_Ctepp)
   Carboxycelecoxib [cytosol] → Carboxycelecoxib [periplasm]

347. Carboxycelecoxib diffusion extracellular to periplasm (CLCXB_Ctex)
   Carboxycelecoxib [extracellular space] ⇌ Carboxycelecoxib [periplasm]

348. Celecoxib Glucuronide diffusion extracellular to periplasm (CLCXB_GLCtex)
   Celecoxib Glucuronide [extracellular space] ⇌ Celecoxib Glucuronide [periplasm]

349. Glucuronate transport in via proton symport Celecoxib Glucuronide, periplasmatic (CLCXB_GLCt2pp)
   Celecoxib Glucuronide [periplasm] + H+ [periplasm] → Celecoxib Glucuronide [cytosol] + H+ [cytosol]

350. beta-glucuronidase reaction product export Celecoxib, periplasmatic (CLCXBtepp)
   Celecoxib [cytosol] → Celecoxib [periplasm]

351. Celecoxib diffusion extracellular to periplasm (CLCXBtex)
   Celecoxib [extracellular space] ⇌ Celecoxib [periplasm]

352. beta-glucuronidase reaction product export Clopidogrel Carboxylic Acid, periplasmatic (CLOBI_Ctepp)
   Clopidogrel Carboxylic Acid [cytosol] → Clopidogrel Carboxylic Acid [periplasm]

353. Clopidogrel Carboxylic Acid diffusion extracellular to periplasm (CLOBI_Ctex)
   Clopidogrel Carboxylic Acid [extracellular space] ⇌ Clopidogrel Carboxylic Acid [periplasm]

354. Clopidogrel Acyl-Beta-D-Glucuronide diffusion extracellular to periplasm (CLOBI_GLCtex)
   Clopidogrel Acyl-Beta-D-Glucuronide [extracellular space] ⇌ Clopidogrel Acyl-Beta-D-Glucuronide [periplasm]

355. Glucuronate transport in via proton symport Clopidogrel Acyl-Beta-D-Glucuronide, periplasmatic (CLOBI_GLCt2pp)
   Clopidogrel Acyl-Beta-D-Glucuronide [periplasm] + H+ [periplasm] → Clopidogrel Acyl-Beta-D-Glucuronide [cytosol] + H+ [cytosol]

356. Chloride diffusion extracellular to periplasm (CLtex)
   Chloride [extracellular space] ⇌ Chloride [periplasm]

357. Major Facilitator(MFS) TCDB:2.A.1.14.6, periplasmatic (r2137pp)
   Chloride [periplasm] ⇌ Chloride [cytosol]

358. carbon dioxide diffusion extracellular to periplasm (CO2tex)
   CO2 [extracellular space] ⇌ CO2 [periplasm]

359. CO2 Transporter via Diffusion, periplasmatic (CO2tpp)
   CO2 [periplasm] ⇌ CO2 [cytosol]

360. Co2+ diffusion extracellular to periplasm (COBALT2tex)
   Co2+ [extracellular space] ⇌ Co2+ [periplasm]

361. cobalt transport in/out via permease (no H+), periplasmatic (COBALTt5pp)
   Co2+ [cytosol] ⇌ Co2+ [periplasm]

362. L-Carnitine diffusion extracellular to periplasm (CRNtex)
   L-Carnitine [extracellular space] ⇌ L-Carnitine [periplasm]

363. Carnitine/butyrobetaine antiporter, periplasmatic (CRNt7pp)
   L-Carnitine [periplasm] + gamma-butyrobetaine [cytosol] ⇌ L-Carnitine [cytosol] + gamma-butyrobetaine [periplasm]

364. gamma-butyrobetaine diffusion extracellular to periplasm (GBBTNtex)
   gamma-butyrobetaine [extracellular space] ⇌ gamma-butyrobetaine [periplasm]

365. beta-glucuronidase reaction product export cerivastatin-M1, periplasmatic (CRVSM1tepp)
   cerivastatin-M1 [cytosol] → cerivastatin-M1 [periplasm]

366. cerivastatin-M1 diffusion extracellular to periplasm (CRVSM1tex)
   cerivastatin-M1 [extracellular space] ⇌ cerivastatin-M1 [periplasm]

367. beta-glucuronidase reaction product export cerivastatin-M23, periplasmatic (CRVSM23tepp)
   cerivastatin-M23 [cytosol] → cerivastatin-M23 [periplasm]

368. cerivastatin-M23 diffusion extracellular to periplasm (CRVSM23tex)
   cerivastatin-M23 [extracellular space] ⇌ cerivastatin-M23 [periplasm]

369. cytosine diffusion extracellular to periplasm (CSNtex)
   cytosine [extracellular space] ⇌ cytosine [periplasm]

370. cytosine transport in via proton symport, periplasmatic (CSNt2pp)
   cytosine [periplasm] + H+ [periplasm] → cytosine [cytosol] + H+ [cytosol]

371. crotonobetaine diffusion extracellular to periplasm (CTBTtex)
   crotonobetaine [extracellular space] ⇌ crotonobetaine [periplasm]

372. Crotonobetaine transport, periplasmatic (CTBTtpp)
   crotonobetaine [cytosol] → crotonobetaine [periplasm]

373. Cu2+ diffusion extracellular to periplasm (CU2tex)
   Cu2+ [extracellular space] ⇌ Cu2+ [periplasm]

374. Copper transport via ABC system, periplasmatic (Cuabcpp)
   ATP [cytosol] + Cu2+ [periplasm] + H2O [cytosol] → ADP [cytosol] + Cu2+ [cytosol] + H+ [cytosol] + phosphate [cytosol]